Glycine, serine and threonine metabolism in Homo sapiens
Subsystem of blankName (saracardoso/Metabolic_Models), a genome-scale metabolic model of Homo sapiens. It holds 63 reactions and 50 genes.

reaction | equation | compartment | EC | gene rule | PMID
MAR00457 | ATP + glycerate => 3-phospho-D-glycerate + ADP + H+ | cytosol | 2.7.1.31 | GLYCTK | 16753811, 216417, 2537226, 6252205 Closed in the default model.
MAR03839 | 3-phospho-D-glycerate + NAD+ => 3-phosphonooxypyruvate + H+ + NADH | cytosol | 1.1.1.95 | PHGDH or UBAC2 | 14645240 Closed in the default model.
MAR03841 | 3-phosphonooxypyruvate + glutamate => 3-phosphoserine + AKG | cytosol | 2.6.1.52 | PSAT1 | 12633500, 6089514 Closed in the default model.
MAR03843 | 3-phosphoserine + H2O => Pi + serine | cytosol | 3.1.3.3 | VPS29 or PSPH | 4307821 Closed in the default model.
MAR03845 | serine + THF => 5,10-methylene-THF + glycine + H2O | cytosol | 2.1.2.1 | SHMT1 | 10762066, 6821365, 8505317 Closed in the default model.
MAR03901 | glycine + SAM => H+ + SAH + sarcosine | cytosol | 2.1.1.20 | GNMT | 9597750 Closed in the default model.
MAR04700 | formaldehyde + H+ + NADPH + sarcosine => dimethylglycine + H2O + NADP+ | cytosol | 1.5.8.4 | PDPR or DMGDH | - Closed in the default model.
MAR04582 | arginine + glycine <=> guanidinoacetate + ornithine | cytosol | 2.1.4.1 | GATM | 15465786, 9148748
MAR11555: Formation of Hexanoyl-Glycine | glycine + hexanoyl-CoA => CoA + H+ + Hexanoyl-Glycine | cytosol | 2.3.1.13 | GLYAT | 500826, 8283379, 22133302, 8725270 Closed in the default model.
MAR11562: Formation of Suberyl-Glycine | glycine + Suberyl Coenzyme A => CoA + H+ + Suberyl-Glycine | cytosol | 2.3.1.13 | GLYAT | 2775902, 947635 Closed in the default model.
MAR03883 | serine => H+ + NH3 + pyruvate | cytosol | 4.3.1.17, 4.3.1.19 | SDS or SDSL or SRR | 4433562 Closed in the default model.
MAR04198 | pyruvate + serine => alanine + hydroxypyruvate | cytosol | 2.6.1.51 | AGXT | 10347152, 6469715
MAR04200 | serine => dehydroalanine + H2O | cytosol | 4.3.1.17, 4.3.1.19 | SDS or SDSL or SRR | 4433562 Closed in the default model.
MAR03974 | dehydroalanine + H2O => H+ + NH3 + pyruvate | cytosol | 4.3.1.17, 4.3.1.19 | SDS or SDSL or SRR | 15618015, 4156834 Closed in the default model.
MAR00460 | ATP + glycerate => 3-phospho-D-glycerate + ADP + H+ | mitochondria | 2.7.1.31 | GLYCTK | 16753811, 216417, 2537226, 6252205 Closed in the default model.
MAR03750 | CoA + H+ + isobutyrylglycine => glycine + isobutyryl-CoA | mitochondria | 2.3.1.13 | GLYAT or GLYATL2 or GLYATL1 | 3707752 Closed in the default model.
MAR03771 | CoA + H+ + isovalerylglycine <=> glycine + isovaleryl-CoA | mitochondria | 2.3.1.13 | GLYAT or GLYATL2 or GLYATL1 | 3707752
MAR03782 | 2-methylbutyryl-CoA + glycine => 2-methylbutyrylglycine + CoA + H+ | mitochondria | 2.3.1.13 | GLYAT or GLYATL2 or GLYATL1 | 3707752 Closed in the default model.
MAR03847 | CoA + L-2-amino-3-oxobutanoic acid <=> acetyl-CoA + glycine | mitochondria | 2.3.1.29 | GCAT | -
MAR10357: Acetylation of Glycine | acetyl-CoA + glycine => CoA + H+ + Acetyl-Glycine | mitochondria | - | - | 24816252
MAR10403: Acetylation of Threonine | acetyl-CoA + threonine => CoA + H+ + Acetyl-Threonine | mitochondria | - | - | 24816252 Closed in the default model.
MAR10444: Acetylation of Homoserine | acetyl-CoA + homoserine => CoA + H+ + Acetylhomoserine | mitochondria | - | - | 24816252 Closed in the default model.
MAR04742 | glycine + H+ + succinyl-CoA => 5-aminolevulinate + CO2 + CoA | mitochondria | 2.3.1.37 | ALAS1 or ALAS2 or CPNE7 | 7592562
MAR04792 | 5,10-methylene-THF + glycine + H2O <=> serine + THF | mitochondria | 2.1.2.1 | SHMT2 | 10762066, 6821365, 8505317
MAR08434 | S-aminomethyldihydrolipoamide + THF => 5,10-methylene-THF + dihydrolipoamide + H+ + NH3 | mitochondria | 1.8.1.4, 2.1.2.10 | DLD and GCSH and AMT and GLDC | - Closed in the default model.
MAR06409 | H+ + lipoamide + NADH <=> dihydrolipoamide + NAD+ | mitochondria | 1.8.1.4, 2.1.2.10 | DLD and GCSH and AMT and GLDC | 2643922
MAR08436 | S-aminomethyldihydrolipoylprotein + THF => 5,10-methylene-THF + dihydrolipoylprotein + H+ + NH3 | mitochondria | 1.8.1.4, 2.1.2.10 | DLD and GCSH and AMT and GLDC | - Closed in the default model.
MAR08433 | glycine + H+ + lipoamide => CO2 + S-aminomethyldihydrolipoamide | mitochondria | 1.8.1.4, 2.1.2.10 | DLD and GCSH and AMT and GLDC | - Closed in the default model.
MAR08435 | glycine + H+ + lipoylprotein => CO2 + S-aminomethyldihydrolipoylprotein | mitochondria | 1.4.4.2 | DLD and GCSH and AMT and GLDC | - Closed in the default model.
MAR11502: Formation of Propionyl-Glycine | glycine + propanoyl-CoA => CoA + H+ + Propionyl-Glycine | mitochondria | 2.3.1.13 | GLYAT | - Closed in the default model.
MAR11509: Formation of Tiglylglycine | glycine + tiglyl-CoA => CoA + H+ + Tiglyl Glycine | mitochondria | 2.3.1.13 | GLYAT | - Closed in the default model.
MAR03770 | 3-methylcrotonyl-CoA + FADH2 <=> FAD + isovaleryl-CoA | mitochondria | 1.3.8.5 | ACADSB | -
MAR03752 | FADH2 + methacrylyl-CoA <=> FAD + isobutyryl-CoA | mitochondria | 1.3.8.5 | ACADSB | -
MAR03772 | 3-methylcrotonoylglycine + CoA + H+ => 3-methylcrotonyl-CoA + glycine | mitochondria | 2.3.1.13 | GLYAT or GLYATL2 or GLYATL1 | 657530, 11406611 Closed in the default model.
MAR03784 | 2-methylbutyryl-CoA + FAD <=> FADH2 + tiglyl-CoA | mitochondria | 1.3.8.5 | ACADSB | -
MAR03849 | H2O + O2 + sarcosine => formaldehyde + glycine + H2O2 | peroxisome | 1.5.3.1, 1.5.99.1 | SARDH or PIPOX | - Closed in the default model.
MAR04789 | glycine + H2O + O2 => glyoxalate + H+ + H2O2 + NH3 | peroxisome | 1.4.3.3 | DAO | - Closed in the default model.
MAR04791 | alanine + glyoxalate => glycine + pyruvate | peroxisome | 2.6.1.44 | AGXT | - Closed in the default model.
MAR04467 | pyruvate + serine => alanine + hydroxypyruvate | peroxisome | 2.6.1.51 | AGXT | - Closed in the default model.
MAR03852 | aminoacetone + H2O + O2 => H+ + H2O2 + methylglyoxal + NH3 | cytosol | 1.4.3.21 | AOC3 | - Closed in the default model.
MAR03856 | H+ + methylglyoxal + NADH => D-lactaldehyde + NAD+ | cytosol | 1.1.1.79, 1.1.1.81 | GRHPR | -
MAR03860 | H+ + L-2-amino-3-oxobutanoic acid => aminoacetone + CO2 | mitochondria | - | - | -
MAR03939 | 2-amino-3-oxoadipate + CoA => glycine + succinyl-CoA | mitochondria | 2.3.1.37 | ALAS1 or ALAS2 or CPNE7 | 7592562 Closed in the default model.
MAR04199 | H2O + N-acetyl-L-alanine => acetate + alanine | cytosol | 3.5.1.14 | ABHD14A-ACY1 or ACY1 | 9518469 Closed in the default model.
MAR04584 | ATP + creatine => ADP + creatine-phosphate + H+ | cytosol | 2.7.3.2 | CKM or CKMT2 or CKB or CKMT1A or CKMT1B | - Closed in the default model.
MAR04696 | choline + NAD+ => betaine_aldehyde + H+ + NADH | cytosol | 1.1.99.1 | CHDH | -
MAR04697 | betaine_aldehyde + H2O + NAD+ => betaine + 2 H+ + NADH | cytosol | 1.2.1.8 | ALDH7A1 | 10505788, 7646513
MAR04699 | betaine + homocysteine => dimethylglycine + methionine | cytosol | 2.1.1.5 | BHMT2 or BHMT | - Closed in the default model.
MAR04698 | betaine_aldehyde + H2O + NADP+ => betaine + 2 H+ + NADPH | cytosol | 1.2.1.8 | ALDH7A1 | 10505788, 7646513 Closed in the default model.
MAR04788 | alanine + glyoxalate => glycine + pyruvate | mitochondria | 2.6.1.44 | AGXT2 or AGXT | -
MAR08437 | H+ + lipoylprotein + NADH => dihydrolipoylprotein + NAD+ | mitochondria | 1.8.1.4, 2.1.2.10 | DLD and GCSH and AMT and GLDC | - Closed in the default model.
MAR08439 | dimethylglycine + FAD + H2O => FADH2 + formaldehyde + sarcosine | mitochondria | 1.5.8.4 | DMGDH | - Closed in the default model.
MAR08441 | choline + FAD => betaine_aldehyde + FADH2 | mitochondria | 1.1.99.1 | CHDH | - Closed in the default model.
MAR08440 | betaine_aldehyde + H2O + NAD+ => betaine + 2 H+ + NADH | mitochondria | 1.2.1.8 | ALDH7A1 | - Closed in the default model.
MAR09718 | ATP + homoserine => ADP + H+ + O-phospho-L-homoserine | cytosol | 2.7.1.39 | - | -
MAR09486 | H2O + O-phospho-L-homoserine => Pi + threonine | cytosol | 4.2.3.1 | THNSL1 | -
MAR04284 | threonine => acetaldehyde + glycine | cytosol | - | - | - Closed in the default model.
MAR04348 | threonine => 2-oxobutyrate + H+ + NH3 | cytosol | 4.3.1.19 | SDS or SDSL | - Closed in the default model.
MAR08442 | 2-oxobutyrate + CoA + NAD+ => CO2 + NADH + propanoyl-CoA | cytosol | 1.2.7.2 | - | - Closed in the default model.
MAR05392 | 6 ATP + 6 glutamate + THF => 6 ADP + 6 H+ + 6 Pi + THF-hexaglutamate | cytosol | 6.3.2.17 | FPGS | 16859665, 2645826, 2695555, 7027025, 7142207 Closed in the default model.
MAR05393 | 6 H2O + THF-hexaglutamate => 6 glutamate + THF | cytosol | 3.4.19.9 | GGH | 12909365, 16859665 Closed in the default model.
MAR07702 | glyoxalate + H+ + NADPH <=> glycolate + NADP+ | cytosol | 1.1.1.79, 1.1.1.81 | GRHPR | -
MAR07703 | glycolate + O2 => glyoxalate + H2O2 | cytosol | 1.1.3.15 | HAO1 or HAO2 | - Closed in the default model.

Genes: GLYCTK, GLYAT, GLYATL2, GLYATL1, ACADSB, PHGDH, UBAC2, PSAT1, VPS29, PSPH, SHMT1, GCAT, SARDH, PIPOX, AOC3, GRHPR, SDS, SDSL, SRR, GNMT, ALAS1, ALAS2, CPNE7, AGXT, ABHD14A-ACY1, ACY1, GATM, CKM, CKMT2, CKB, CKMT1A, CKMT1B, CHDH, ALDH7A1, BHMT2, BHMT, PDPR, DMGDH, AGXT2, DAO, SHMT2, FPGS, GGH, DLD, GCSH, AMT, GLDC, HAO1, HAO2, THNSL1